Geraniol degradation in Escherichia coli 5905
Subsystem of AGORA2 Escherichia coli 5905, a genome-scale metabolic model of Escherichia coli 5905, version 2.01. It holds 4 reactions and 8 genes.

1. geranyl-diphosphate diphosphate-lyase [(3R)-linalool-forming]
   Geranyl diphosphate + Water <-> (3R)-Linalool + Diphosphate  (cytosol)
   Genes: BE22_RS18990 or WP_000424181.1

2. geranial:NAD+ oxidoreductase
   Water + Nicotinamide adenine dinucleotide + trans-Citral <-> Geranic acid + 2 proton + Nicotinamide adenine dinucleotide - reduced  (cytosol)
   Genes: WP_000799956.1 or BE22_RS04000

3. 3-hydroxy-5-methylhex-4-enoyl-CoA:NAD+ oxidoreductase
   3-Hydroxy-5-methylhex-4-enoyl-CoA + Nicotinamide adenine dinucleotide <-> 5-Methyl-3-oxo-4-hexenoyl-CoA + proton + Nicotinamide adenine dinucleotide - reduced  (cytosol)
   Genes: BE22_RS09520 or BE22_RS01640

4. 3-hydroxy-3-(4-methylpent-3-en-1-yl)glutaryl-CoA acetate-lyase
   3-Hydroxy-3-(4-methylpent-3-en-1-yl)glutaryl-CoA <-> 7-Methyl-3-oxo-6-octenoyl-CoA + Acetate  (cytosol)
   Genes: BE22_RS04885 or WP_000224714.1